Pathway: Metabolic pathways - Myxococcus xanthus (part 6 of 8)
KEGG pathway mxa01100
Organism: Myxococcus xanthus (Prokaryotes > Bacteria > Myxococcota > Myxococcus)
Genes are placed on KEGG's reference pathway by orthology. The organism may not use every step.

## Further reactions
Propanoyl-CoA <=> 2-Methylacetoacetyl-CoA. Propanoyl-CoA + Acetyl-CoA <=> CoA + 2-Methylacetoacetyl-CoA (R00927, EC 2.3.1.16). Catalysed by acetyl-CoA acyltransferase: MXAN_5135, MXAN_5372.
2,5-Dichloro-4-oxohex-2-enedioate <=> 2,5-Dichloro-carboxymethylenebut-2-en-4-olide. 2,5-Dichloro-carboxymethylenebut-2-en-4-olide + H2O <=> 2,5-Dichloro-4-oxohex-2-enedioate (R06835, EC 3.1.1.45). Catalysed by carboxymethylenebutenolidase: MXAN_6883, MXAN_7109.
L-Glutamate <=> L-Glutamine. L-Glutamine + H2O <=> L-Glutamate + Ammonia (R00256, EC 6.3.5.5). Catalysed by carbamoyl-phosphate synthase large subunit: carB; carbamoyl-phosphate synthase small subunit: carA.
L-Glutamate <=> D-Glutamate (R00260, EC 5.1.1.3). Catalysed by glutamate racemase: murI (MXAN_5751).
2-Oxoglutarate <=> L-Glutamate. 2 L-Glutamate + NADP+ <=> L-Glutamine + 2-Oxoglutarate + NADPH + H+ (R00114, EC 1.4.1.13). Catalysed by glutamate synthase (NADPH) large chain: MXAN_3917; glutamate synthase (NADPH) small chain: MXAN_3918.
L-Glutamate <=> (S)-1-Pyrroline-5-carboxylate. (S)-1-Pyrroline-5-carboxylate + NAD+ + 2 H2O <=> L-Glutamate + NADH + H+ (R00707, EC 1.2.1.88). Catalysed by 1-pyrroline-5-carboxylate dehydrogenase: pruA.
2-Oxoglutarate <=> L-Glutamate. L-Glutamate + NAD+ + H2O <=> 2-Oxoglutarate + Ammonia + NADH + H+ (R00243, EC 1.4.1.3). Catalysed by glutamate dehydrogenase (NAD(P)+): MXAN_4327, gdhA.
(4R)-4-Hydroxy-2-oxoglutarate <=> L-erythro-4-Hydroxyglutamate. L-erythro-4-Hydroxyglutamate + 2-Oxoglutarate <=> (4R)-4-Hydroxy-2-oxoglutarate + L-Glutamate (R05052, EC 2.6.1.1). Catalysed by aspartate aminotransferase: MXAN_0531, MXAN_3386.
L-erythro-4-Hydroxyglutamate <=> L-1-Pyrroline-3-hydroxy-5-carboxylate. L-1-Pyrroline-3-hydroxy-5-carboxylate + NAD+ + 2 H2O <=> L-erythro-4-Hydroxyglutamate + NADH + H+ (R04444, EC 1.2.1.88). Catalysed by 1-pyrroline-5-carboxylate dehydrogenase: pruA.
L-erythro-4-Hydroxyglutamate <=> L-1-Pyrroline-3-hydroxy-5-carboxylate. L-1-Pyrroline-3-hydroxy-5-carboxylate + NADP+ + 2 H2O <=> L-erythro-4-Hydroxyglutamate + NADPH + H+ (R04445, EC 1.2.1.88). Catalysed by 1-pyrroline-5-carboxylate dehydrogenase: pruA.
L-erythro-4-Hydroxyglutamate <=> L-4-Hydroxyglutamate semialdehyde. L-erythro-4-Hydroxyglutamate + NADH + H+ <=> L-4-Hydroxyglutamate semialdehyde + NAD+ + H2O (R05051, EC 1.2.1.88). Catalysed by 1-pyrroline-5-carboxylate dehydrogenase: pruA.
Glyoxylate <=> Glycolate. Glycolate + Acceptor <=> Glyoxylate + Reduced acceptor (R00476, EC 1.1.99.14). Catalysed by glycolate dehydrogenase FAD-linked subunit: MXAN_2956.
L-Serine + Glyoxylate <=> Glycine + Hydroxypyruvate. L-Serine + Pyruvate <=> Hydroxypyruvate + L-Alanine (R00585, EC 2.6.1.51). Catalysed by alanine-glyoxylate transaminase / serine-glyoxylate transaminase / serine-pyruvate transaminase: MXAN_0256.
Glycine <=> L-2-Amino-3-oxobutanoic acid. Acetyl-CoA + Glycine <=> CoA + L-2-Amino-3-oxobutanoic acid (R00371, EC 2.3.1.29). Catalysed by glycine C-acetyltransferase: MXAN_0841, MXAN_2571.
Glycine <=> L-Threonine. L-Threonine <=> Glycine + Acetaldehyde (R00751, EC 4.1.2.48). Catalysed by threonine aldolase: MXAN_1432.
Acetate <=> Acetyl adenylate. ATP + Acetate <=> Diphosphate + Acetyl adenylate (R00316, EC 6.2.1.1). Catalysed by acetyl-CoA synthetase: MXAN_0949, acsA.
Acetyl adenylate <=> Acetyl-CoA. Acetyl adenylate + CoA <=> AMP + Acetyl-CoA (R00236, EC 6.2.1.1). Catalysed by acetyl-CoA synthetase: MXAN_0949, acsA.
Acetaldehyde <=> Acetate. Acetaldehyde + NAD+ + H2O <=> Acetate + NADH + H+ (R00710, EC 1.2.1.3). Catalysed by aldehyde dehydrogenase (NAD+): MXAN_0625, MXAN_0626, MXAN_6986; alcohol / (R,R)-butanediol / aldehyde dehydrogenase: adh (MXAN_6802).
Acetaldehyde <=> Acetate. Acetaldehyde + NADP+ + H2O <=> Acetate + NADPH + H+ (R00711, EC 1.2.1.-). Catalysed by aldehyde dehydrogenase: MXAN_5040.
Acetyl phosphate <=> Acetate. Acetyl phosphate + H2O <=> Acetate + Orthophosphate (R00317, EC 3.6.1.7). Catalysed by acylphosphatase: MXAN_5638.
Pyruvate <=> Acetyl-CoA. Pyruvate + CoA + NAD+ <=> Acetyl-CoA + CO2 + NADH + H+ (R00209, EC 1.2.1.104). Catalysed by pyruvate dehydrogenase E1 component subunit alpha: pdhA (MXAN_2666); pyruvate dehydrogenase E1 component subunit beta: pdhB (MXAN_2667); dihydrolipoyl dehydrogenase: lpdA; pyruvate dehydrogenase E2 component (dihydrolipoyllysine-residue acetyltransferase): pdhC (MXAN_2668), MXAN_4217.
Pyruvate <=> (R)-Lactate. (R)-Lactate + NAD+ <=> Pyruvate + NADH + H+ (R00704, EC 1.1.1.28). Catalysed by D-lactate dehydrogenase: ldhA (MXAN_7165).
Pyruvate <=> L-Cysteine. L-Cysteine + H2O <=> Hydrogen sulfide + Pyruvate + Ammonia (R00782, EC 4.4.1.1, 4.4.1.13). Catalysed by cystathionine gamma-lyase: MXAN_2035; cysteine-S-conjugate beta-lyase: MXAN_0969.
L-Cystine <=> Thiocysteine. L-Cystine + H2O <=> Pyruvate + Ammonia + Thiocysteine (R02408, EC 4.4.1.1, 4.4.1.13). Catalysed by cystathionine gamma-lyase: MXAN_2035; cysteine-S-conjugate beta-lyase: MXAN_0969.
L-Cysteate <=> 3-Sulfopyruvate. L-Cysteate + 2-Oxoglutarate <=> 3-Sulfopyruvate + L-Glutamate (R02433, EC 2.6.1.1). Catalysed by aspartate aminotransferase: MXAN_0531, MXAN_3386.
D-Alanine <=> D-Alanyl-D-alanine. ATP + 2 D-Alanine <=> ADP + Orthophosphate + D-Alanyl-D-alanine (R01150, EC 6.3.2.4). Catalysed by D-alanine-D-alanine ligase: MXAN_5601, MXAN_5741, MXAN_5951.
Pyruvate <=> Acetate. Pyruvate + Ubiquinone + H2O <=> Acetate + Ubiquinol + CO2 (R03145, EC 1.2.5.1). Catalysed by pyruvate dehydrogenase (quinone): poxB (MXAN_3654), poxB (MXAN_3857).
3-Sulfinylpyruvate <=> 3-Sulfino-L-alanine. 3-Sulfino-L-alanine + 2-Oxoglutarate <=> 3-Sulfinylpyruvate + L-Glutamate (R02619, EC 2.6.1.1). Catalysed by aspartate aminotransferase: MXAN_0531, MXAN_3386.
3-Sulfino-L-alanine <=> L-Cysteine. L-Cysteine + Oxygen <=> 3-Sulfino-L-alanine (R00893, EC 1.13.11.20). Catalysed by cysteine dioxygenase: MXAN_0927.
L-Cysteine + [Enzyme]-cysteine <=> [Enzyme]-S-sulfanylcysteine. [Enzyme]-cysteine + L-Cysteine <=> [Enzyme]-S-sulfanylcysteine + L-Alanine (R07460, EC 2.8.1.7). Catalysed by cysteine desulfurase: MXAN_2983, MXAN_5001.
Mercaptopyruvate <=> L-Cysteine. L-Cysteine + 2-Oxoglutarate <=> Mercaptopyruvate + Glutamate (R00896, EC 2.6.1.1). Catalysed by aspartate aminotransferase: MXAN_0531, MXAN_3386.
Phosphoenolpyruvate <=> Pyruvate. Nucleoside triphosphate + Pyruvate <=> NDP + Phosphoenolpyruvate (R02320, EC 2.7.1.40). Catalysed by pyruvate kinase: pyk.
Oxaloacetate <=> L-Aspartate. L-Aspartate + H2O + Oxygen <=> Oxaloacetate + Ammonia + Hydrogen peroxide (R00357, EC 1.4.3.16). Catalysed by L-aspartate oxidase: nadB.
Glycine <=> N,N-Dimethylglycine. 2 S-Adenosyl-L-methionine + Glycine <=> 2 S-Adenosyl-L-homocysteine + N,N-Dimethylglycine (R10060, EC 2.1.1.156). Catalysed by glycine/sarcosine N-methyltransferase: MXAN_7068.
2-Oxoglutarate <=> Succinyl-CoA. 2-Oxoglutarate + CoA + NAD+ <=> Succinyl-CoA + CO2 + NADH + H+ (R08549, EC 1.2.1.105). Catalysed by 2-oxoglutarate dehydrogenase E1 component: sucA; dihydrolipoyl dehydrogenase: lpdA; 2-oxoglutarate dehydrogenase E2 component (dihydrolipoamide succinyltransferase): sucB.
trans,trans-Farnesyl diphosphate <=> (1E,4S,5E,7R)-Germacra-1(10),5-dien-11-ol. trans,trans-Farnesyl diphosphate + H2O <=> (1E,4S,5E,7R)-Germacra-1(10),5-dien-11-ol + Diphosphate (R07647, EC 4.2.3.22). Catalysed by germacradienol/geosmin synthase: MXAN_6247.
5'-Methylthioadenosine <=> 5'-S-Methyl-5'-thioinosine. 5'-Methylthioadenosine + H2O <=> 5'-S-Methyl-5'-thioinosine + Ammonia (R09660, EC 3.5.4.31). Catalysed by 5-methylthioadenosine/S-adenosylhomocysteine deaminase: MXAN_5118, MXAN_5705.
4-Hydroxybutanoic acid <=> Succinate semialdehyde. 4-Hydroxybutanoic acid + NAD+ <=> Succinate semialdehyde + NADH + H+ (R01644, EC 1.1.1.61). Catalysed by 4-hydroxybutyrate dehydrogenase: MXAN_5629.
2-Methylpropanoyl-CoA <=> 2-Methylprop-2-enoyl-CoA. 2-Methylpropanoyl-CoA + Acceptor <=> 2-Methylprop-2-enoyl-CoA + Reduced acceptor (R02661, EC 1.3.8.1, 1.3.8.7). Catalysed by butyryl-CoA dehydrogenase: MXAN_3797; acyl-CoA dehydrogenase: MXAN_2379, MXAN_3048, MXAN_5895, MXAN_5921.
2-Methylprop-2-enoyl-CoA <=> (S)-3-Hydroxyisobutyryl-CoA. 2-Methylprop-2-enoyl-CoA + H2O <=> (S)-3-Hydroxyisobutyryl-CoA (R04224, EC 4.2.1.17). Catalysed by 3-hydroxyacyl-CoA dehydrogenase / enoyl-CoA hydratase / 3-hydroxybutyryl-CoA epimerase: fadJ.
(S)-Methylmalonate semialdehyde <=> Propanoyl-CoA. (S)-Methylmalonate semialdehyde + CoA + NAD+ <=> Propanoyl-CoA + CO2 + NADH + H+ (R00935, EC 1.2.1.27). Catalysed by malonate-semialdehyde dehydrogenase (acetylating) / methylmalonate-semialdehyde dehydrogenase: mmsA.
(S)-Methylmalonate semialdehyde <=> Methylmalonate. (S)-Methylmalonate semialdehyde + NAD+ + H2O <=> Methylmalonate + NADH + H+ (R03869, EC 1.2.1.3). Catalysed by aldehyde dehydrogenase (NAD+): MXAN_0625, MXAN_0626, MXAN_6986.
Phenylpyruvate <=> 2-Hydroxyphenylacetate. Phenylpyruvate + Oxygen <=> 2-Hydroxyphenylacetate + CO2 (R01372, EC 1.13.11.27). Catalysed by 4-hydroxyphenylpyruvate dioxygenase: hppD.
2-Phenylacetamide <=> Phenylacetic acid. 2-Phenylacetamide + H2O <=> Phenylacetic acid + Ammonia (R02540, EC 3.5.1.4). Catalysed by amidase: MXAN_2852, MXAN_3566, nylA (MXAN_6372).
L-Phenylalanine <=> L-Tyrosine. Tetrahydrobiopterin + L-Phenylalanine + Oxygen <=> Dihydrobiopterin + L-Tyrosine + H2O (R01795, EC 1.14.16.1). Catalysed by phenylalanine-4-hydroxylase: MXAN_5127.
4-Hydroxyphenylacetate <=> 3,4-Dihydroxyphenylacetate. 4-Hydroxyphenylacetate + Oxygen + NADH + H+ <=> 3,4-Dihydroxyphenylacetate + NAD+ + H2O (R02698, EC 1.14.14.9). Catalysed by flavin reductase (NADH): MXAN_4827.
Mandelonitrile <=> Prunasin. Prunasin + H2O <=> Mandelonitrile + D-Glucose (R02558, EC 3.2.1.21). Catalysed by beta-glucosidase: bglA (MXAN_6303), MXAN_6555.
Prunasin <=> Amygdalin. Prunasin + D-Glucose <=> Amygdalin + H2O (R02985, EC 3.2.1.21). Catalysed by beta-glucosidase: bglA, MXAN_6555.
Quercetin <=> Isoquercitrin. Isoquercitrin + H2O <=> Quercetin + beta-D-Glucose (R13065, EC 3.2.1.21). Catalysed by beta-glucosidase: bglA, MXAN_6555.
Itaconate <=> Itaconyl-CoA. ATP + Itaconate + CoA <=> ADP + Orthophosphate + Itaconyl-CoA (R02404, EC 6.2.1.5). Catalysed by succinyl-CoA synthetase alpha subunit: sucD; succinyl-CoA synthetase beta subunit: sucC.
2-Aminomuconate <=> gamma-Oxalocrotonate. 2-Aminomuconate + H2O <=> gamma-Oxalocrotonate + Ammonia (R03887, EC 3.5.99.5). Catalysed by 2-aminomuconate deaminase: MXAN_0920.
D-Fructose 6-phosphate <=> D-Fructose 1,6-bisphosphate. Diphosphate + D-Fructose 6-phosphate <=> Orthophosphate + D-Fructose 1,6-bisphosphate (R00764, EC 2.7.1.90). Catalysed by ATP-dependent phosphofructokinase / diphosphate-dependent phosphofructokinase: pfkA.
GTP <=> GMP. GTP + H2O <=> GMP + Diphosphate (R00426, EC 3.6.1.9). Catalysed by nucleoside triphosphate diphosphatase: MXAN_4741.
GTP <=> Guanosine 3'-diphosphate 5'-triphosphate. ATP + GTP <=> AMP + Guanosine 3'-diphosphate 5'-triphosphate (R00429, EC 2.7.6.5). Catalysed by GTP diphosphokinase / guanosine-3',5'-bis(diphosphate) 3'-diphosphatase: relA (MXAN_3204).
Guanosine 3'-diphosphate 5'-triphosphate <=> Guanosine 3',5'-bis(diphosphate). Guanosine 3'-diphosphate 5'-triphosphate + H2O <=> Guanosine 3',5'-bis(diphosphate) + Orthophosphate (R03409, EC 3.6.1.11, 3.6.1.40). Catalysed by exopolyphosphatase / guanosine-5'-triphosphate,3'-diphosphate pyrophosphatase: MXAN_5759, MXAN_6322.
Guanosine 3',5'-bis(diphosphate) <=> GDP. Guanosine 3',5'-bis(diphosphate) + H2O <=> GDP + Diphosphate (R00336, EC 3.1.7.2). Catalysed by GTP diphosphokinase / guanosine-3',5'-bis(diphosphate) 3'-diphosphatase: relA.
GDP <=> GTP. GTP + Pyruvate <=> GDP + Phosphoenolpyruvate (R00430, EC 2.7.1.40). Catalysed by pyruvate kinase: pyk.
GTP <=> 3',5'-Cyclic GMP. GTP <=> 3',5'-Cyclic GMP + Diphosphate (R00434, EC 4.6.1.1). Catalysed by adenylate cyclase: MXAN_0639, MXAN_0873, MXAN_1134, MXAN_1273, MXAN_2723, MXAN_3956, MXAN_4188, MXAN_4256, MXAN_4545, MXAN_6571, MXAN_7396.
Guanine <=> GMP. GMP + Diphosphate <=> Guanine + 5-Phospho-alpha-D-ribose 1-diphosphate (R01229, EC 2.4.2.8). Catalysed by hypoxanthine phosphoribosyltransferase: hpt (MXAN_5070).
Xanthine <=> Xanthosine 5'-phosphate. Xanthosine 5'-phosphate + Diphosphate <=> Xanthine + 5-Phospho-alpha-D-ribose 1-diphosphate (R02142, EC 2.4.2.8). Catalysed by hypoxanthine phosphoribosyltransferase: hpt.
Xanthosine 5'-phosphate <=> Xanthosine. Xanthosine 5'-phosphate + H2O <=> Xanthosine + Orthophosphate (R02719, EC 3.1.3.5). Catalysed by 5'-nucleotidase: MXAN_5325, MXAN_5361; 5'/3'-nucleotidase: surE; 5'-nucleotidase / UDP-sugar diphosphatase: MXAN_2236, MXAN_2470, MXAN_2661, MXAN_4364.
Xanthosine <=> Xanthine. Xanthosine + Orthophosphate <=> Xanthine + alpha-D-Ribose 1-phosphate (R02297, EC 2.4.2.1). Catalysed by purine-nucleoside phosphorylase: deoD.
dGTP <=> dGMP. dGTP + H2O <=> dGMP + Diphosphate (R01855, EC 3.6.1.-). Catalysed by XTP/dITP diphosphohydrolase: MXAN_2005.
dGTP <=> Deoxyguanosine. dGTP + H2O <=> Deoxyguanosine + Triphosphate (R01856, EC 3.1.5.1). Catalysed by dGTPase: MXAN_5163.
Deoxyguanosine <=> dGMP. dGMP + H2O <=> Deoxyguanosine + Orthophosphate (R01968, EC 3.1.3.5). Catalysed by 5'-nucleotidase: MXAN_5325, MXAN_5361; 5'/3'-nucleotidase: surE; 5'-nucleotidase / UDP-sugar diphosphatase: MXAN_2236, MXAN_2470, MXAN_2661, MXAN_4364.
Deoxyguanosine <=> Guanine. Deoxyguanosine + Orthophosphate <=> Guanine + 2-Deoxy-D-ribose 1-phosphate (R01969, EC 2.4.2.1). Catalysed by purine-nucleoside phosphorylase: deoD.
Dihydrofolate <=> Folate. Dihydrofolate + NAD+ <=> Folate + NADH + H+ (R02235, EC 1.5.1.3). Catalysed by dihydrofolate reductase: folA.
Folate <=> Tetrahydrofolate. Tetrahydrofolate + 2 NAD+ <=> Folate + 2 NADH + 2 H+ (R00937, EC 1.5.1.3). Catalysed by dihydrofolate reductase: folA.
Folinic acid <=> 5,10-Methenyltetrahydrofolate. ATP + Folinic acid + H+ <=> ADP + Orthophosphate + 5,10-Methenyltetrahydrofolate (R02301, EC 6.3.3.2). Catalysed by 5-formyltetrahydrofolate cyclo-ligase: MXAN_2978.
Tetrahydrofolate <=> 10-Formyltetrahydrofolate. L-Methionyl-tRNA + 10-Formyltetrahydrofolate <=> Tetrahydrofolate + N-Formylmethionyl-tRNA (R03940, EC 2.1.2.9). Catalysed by methionyl-tRNA formyltransferase: MXAN_0837, fmt (MXAN_1399).
Tetrahydrofolate <=> 5,10-Methenyltetrahydrofolate. 5'-Phosphoribosylglycinamide + 5,10-Methenyltetrahydrofolate + H2O <=> 5'-Phosphoribosyl-N-formylglycinamide + Tetrahydrofolate (R04326, EC 2.1.2.2). Catalysed by phosphoribosylglycinamide formyltransferase 1: purN.
Folate <=> Tetrahydrofolate. Tetrahydrofolate + 2 NADP+ <=> Folate + 2 NADPH + 2 H+ (R00940, EC 1.5.1.3). Catalysed by dihydrofolate reductase: folA.
Dihydrofolate <=> Folate. Dihydrofolate + NADP+ <=> Folate + NADPH + H+ (R02236, EC 1.5.1.3). Catalysed by dihydrofolate reductase: folA.
Thiosulfate <=> Sulfite. Thiosulfate + Cyanide ion <=> Sulfite + Thiocyanate (R01931, EC 2.8.1.1). Catalysed by thiosulfate sulfurtransferase: MXAN_0199, MXAN_4314.
Adenosine <=> Adenine. Adenosine + Orthophosphate <=> Adenine + alpha-D-Ribose 1-phosphate (R01561, EC 2.4.2.1). Catalysed by purine-nucleoside phosphorylase: deoD; purine-nucleoside/S-methyl-5'-thioadenosine phosphorylase / adenosine deaminase: MXAN_2999.
AMP <=> Adenine. AMP + Diphosphate <=> Adenine + 5-Phospho-alpha-D-ribose 1-diphosphate (R00190, EC 2.4.2.7). Catalysed by adenine phosphoribosyltransferase: apt (MXAN_5352).
ATP <=> AMP. ATP + H2O <=> AMP + Diphosphate (R00087, EC 3.6.1.9). Catalysed by nucleoside triphosphate diphosphatase: MXAN_4741.
ATP <=> 3',5'-Cyclic AMP. ATP <=> 3',5'-Cyclic AMP + Diphosphate (R00089, EC 4.6.1.1). Catalysed by adenylate cyclase: MXAN_0639, MXAN_0873, MXAN_1134, MXAN_1273, MXAN_2723, MXAN_3956, MXAN_4188, MXAN_4256, MXAN_4545, MXAN_6571, MXAN_7396.
3',5'-Cyclic AMP <=> AMP. 3',5'-Cyclic AMP + H2O <=> AMP (R00191, EC 3.1.4.53). Catalysed by 3',5'-cyclic-AMP phosphodiesterase: MXAN_0267, MXAN_5131.
dATP <=> dADP. dATP + Pyruvate <=> dADP + Phosphoenolpyruvate (R01138, EC 2.7.1.40). Catalysed by pyruvate kinase: pyk.
dADP <=> dAMP. ATP + dAMP <=> ADP + dADP (R01547, EC 2.7.4.3). Catalysed by adenylate kinase: adk.
dAMP <=> Deoxyadenosine. dAMP + H2O <=> Deoxyadenosine + Orthophosphate (R02088, EC 3.1.3.5). Catalysed by 5'-nucleotidase: MXAN_5325, MXAN_5361; 5'/3'-nucleotidase: surE; 5'-nucleotidase / UDP-sugar diphosphatase: MXAN_2236, MXAN_2470, MXAN_2661, MXAN_4364.
Deoxyadenosine <=> Deoxyinosine. Deoxyadenosine + H2O <=> Deoxyinosine + Ammonia (R02556, EC 3.5.4.4). Catalysed by adenosine deaminase: add, MXAN_3029.
Deoxyadenosine <=> Adenine. Deoxyadenosine + Orthophosphate <=> Adenine + 2-Deoxy-D-ribose 1-phosphate (R02557, EC 2.4.2.1). Catalysed by purine-nucleoside phosphorylase: deoD.
dAMP <=> Deoxyadenosine. ATP + Deoxyadenosine <=> ADP + dAMP (R02089, EC 2.7.1.76). Catalysed by deoxyadenosine/deoxycytidine kinase: MXAN_2591, MXAN_3331.
L-Methionine <=> L-Methionine S-oxide. L-Methionine + Thioredoxin disulfide + H2O <=> L-Methionine S-oxide + Thioredoxin (R02025, EC 1.8.4.14). Catalysed by L-methionine (R)-S-oxide reductase: MXAN_3134, MXAN_3336.
Cob(I)yrinate a,c diamide <=> Adenosyl cobyrinate a,c diamide. Cob(I)yrinate a,c diamide + ATP <=> Adenosyl cobyrinate a,c diamide + Triphosphate (R05220, EC 2.5.1.17). Catalysed by cob(I)alamin adenosyltransferase: MXAN_5941.
1-(5'-Phosphoribosyl)-5-amino-4-imidazolecarboxamide <=> 5-Amino-4-imidazolecarboxyamide. 1-(5'-Phosphoribosyl)-5-amino-4-imidazolecarboxamide + Diphosphate <=> 5-Amino-4-imidazolecarboxyamide + 5-Phospho-alpha-D-ribose 1-diphosphate (R04378, EC 2.4.2.7). Catalysed by adenine phosphoribosyltransferase: apt.
Hypoxanthine <=> Deoxyinosine. Deoxyinosine + Orthophosphate <=> Hypoxanthine + 2-Deoxy-D-ribose 1-phosphate (R02748, EC 2.4.2.1). Catalysed by purine-nucleoside phosphorylase: deoD.
IMP <=> Hypoxanthine. IMP + Diphosphate <=> Hypoxanthine + 5-Phospho-alpha-D-ribose 1-diphosphate (R01132, EC 2.4.2.8). Catalysed by hypoxanthine phosphoribosyltransferase: hpt.
all-trans-Neurosporene <=> Chloroxanthin. all-trans-Neurosporene + H2O <=> Chloroxanthin (R07532, EC 4.2.1.131). Catalysed by carotenoid 1,2-hydratase: MXAN_0898.
Spheroidene <=> Hydroxyspheroidene. Spheroidene + H2O <=> Hydroxyspheroidene (R07536, EC 4.2.1.131). Catalysed by carotenoid 1,2-hydratase: MXAN_0898.
Spheroidenone <=> Hydroxyspheroidenone. Spheroidenone + H2O <=> Hydroxyspheroidenone (R07539, EC 4.2.1.131). Catalysed by carotenoid 1,2-hydratase: MXAN_0898.
Dimethylallyl diphosphate <=> tRNA containing 6-isopentenyladenosine. Dimethylallyl diphosphate + tRNA adenine <=> Diphosphate + tRNA containing 6-isopentenyladenosine (R01122, EC 2.5.1.75). Catalysed by tRNA dimethylallyltransferase: miaA (MXAN_3731).
3-Methyl-2-oxobutanoic acid <=> L-Valine. L-Valine + Pyruvate <=> 3-Methyl-2-oxobutanoic acid + L-Alanine (R01215, EC 2.6.1.66). Catalysed by alanine-synthesizing transaminase: MXAN_1261.
3-Methyl-2-oxobutanoic acid <=> L-Valine. L-Valine + H2O + NAD+ <=> 3-Methyl-2-oxobutanoic acid + Ammonia + NADH + H+ (R01434, EC 1.4.1.9). Catalysed by leucine dehydrogenase: MXAN_1074.
3-Methyl-2-oxobutanoic acid <=> [Dihydrolipoyllysine-residue (2-methylpropanoyl)transferase] S-(2-methylpropanoyl)dihydrolipoyllysine. 3-Methyl-2-oxobutanoic acid + Enzyme N6-(lipoyl)lysine <=> [Dihydrolipoyllysine-residue (2-methylpropanoyl)transferase] S-(2-methylpropanoyl)dihydrolipoyllysine + CO2 (R01701, EC 1.2.4.4). Catalysed by 2-oxoisovalerate dehydrogenase E1 component subunit alpha: MXAN_4564; 2-oxoisovalerate dehydrogenase E1 component subunit beta: MXAN_4565.
2-Oxobutanoate <=> 2-(alpha-Hydroxypropyl)thiamine diphosphate. 2-Oxobutanoate + Thiamin diphosphate <=> 2-(alpha-Hydroxypropyl)thiamine diphosphate + CO2 (R10996, EC 1.2.4.4). Catalysed by 2-oxoisovalerate dehydrogenase E1 component subunit alpha: MXAN_4564; 2-oxoisovalerate dehydrogenase E1 component subunit beta: MXAN_4565.
2-(alpha-Hydroxypropyl)thiamine diphosphate <=> Enzyme N6-(S-propyldihydrolipoyl)lysine. 2-(alpha-Hydroxypropyl)thiamine diphosphate + Enzyme N6-(lipoyl)lysine <=> Enzyme N6-(S-propyldihydrolipoyl)lysine + Thiamin diphosphate (R10997, EC 1.2.4.4). Catalysed by 2-oxoisovalerate dehydrogenase E1 component subunit alpha: MXAN_4564; 2-oxoisovalerate dehydrogenase E1 component subunit beta: MXAN_4565.
(S)-3-Methyl-2-oxopentanoic acid <=> L-Isoleucine. L-Isoleucine + NAD+ + H2O <=> (S)-3-Methyl-2-oxopentanoic acid + Ammonia + NADH + H+ (R02196, EC 1.4.1.9). Catalysed by leucine dehydrogenase: MXAN_1074.
(S)-3-Methyl-2-oxopentanoic acid <=> [Dihydrolipoyllysine-residue (2-methylpropanoyl)transferase] S-(2-methylbutanoyl)dihydrolipoyllysine. (S)-3-Methyl-2-oxopentanoic acid + Enzyme N6-(lipoyl)lysine <=> [Dihydrolipoyllysine-residue (2-methylpropanoyl)transferase] S-(2-methylbutanoyl)dihydrolipoyllysine + CO2 (R04225, EC 1.2.4.4). Catalysed by 2-oxoisovalerate dehydrogenase E1 component subunit alpha: MXAN_4564; 2-oxoisovalerate dehydrogenase E1 component subunit beta: MXAN_4565.
D-Fructose <=> D-Fructose 6-phosphate. ATP + D-Fructose <=> ADP + D-Fructose 6-phosphate (R00760, EC 2.7.1.4). Catalysed by fructokinase: cscK (MXAN_3087).
D-Fructose 1-phosphate <=> Glycerone phosphate. D-Fructose 1-phosphate <=> Glycerone phosphate + D-Glyceraldehyde (R02568, EC 4.1.2.13). Catalysed by fructose-bisphosphate aldolase, class I: MXAN_3743.
D-Mannose <=> D-Mannose 6-phosphate. Protein N(pi)-phospho-L-histidine + D-Mannose <=> Protein histidine + D-Mannose 6-phosphate (R02630, EC 2.7.1.191). Catalysed by mannose PTS system EIIA component: MXAN_6535; mannose PTS system EIIC component: MXAN_6533; mannose PTS system EIID component: MXAN_6532.
beta-D-Glucose <=> beta-D-Glucose 6-phosphate. ATP + beta-D-Glucose <=> ADP + beta-D-Glucose 6-phosphate (R01600, EC 2.7.1.2). Catalysed by glucokinase: glkA, glcK.
CTP <=> CMP. CTP + H2O <=> CMP + Diphosphate (R00515, EC 3.6.1.9, 3.6.1.-). Catalysed by nucleoside triphosphate diphosphatase: MXAN_4741; nucleoside triphosphate pyrophosphatase: maf (MXAN_1986), maf (MXAN_2642).
CMP <=> Cytidine. CMP + H2O <=> Cytidine + Orthophosphate (R00511, EC 3.1.3.5). Catalysed by 5'-nucleotidase: MXAN_5325, MXAN_5361; 5'/3'-nucleotidase: surE; 5'-nucleotidase / UDP-sugar diphosphatase: MXAN_2236, MXAN_2470, MXAN_2661, MXAN_4364.
Cytidine <=> Uridine. Cytidine + H2O <=> Uridine + Ammonia (R01878, EC 3.5.4.5). Catalysed by cytidine deaminase: cdd (MXAN_5706).
Uracil <=> Pseudouridine 5'-phosphate. Uracil + D-Ribose 5-phosphate <=> Pseudouridine 5'-phosphate + H2O (R01055, EC 4.2.1.70). Catalysed by pseudouridylate synthase: MXAN_3335.
Cytidine <=> Cytosine. Cytidine + Orthophosphate <=> Cytosine + alpha-D-Ribose 1-phosphate (R02296, EC 2.4.2.2). Catalysed by pyrimidine-nucleoside phosphorylase: pdp.
CMP <=> Cytidine. ATP + Cytidine <=> ADP + CMP (R00513, EC 2.7.1.48). Catalysed by uridine kinase: udk (MXAN_4159).
CMP <=> Cytidine. UTP + Cytidine <=> UDP + CMP (R00516). Catalysed by uridine kinase: udk.
CMP <=> Cytidine. GTP + Cytidine <=> GDP + CMP (R00517, EC 2.7.1.48). Catalysed by uridine kinase: udk.
CMP <=> Cytidine. dATP + Cytidine <=> dADP + CMP (R01548). Catalysed by uridine kinase: udk.
CMP <=> Cytidine. dGTP + Cytidine <=> dGDP + CMP (R02091). Catalysed by uridine kinase: udk.
CMP <=> Cytidine. dCTP + Cytidine <=> dCDP + CMP (R02371). Catalysed by uridine kinase: udk.
CMP <=> Cytidine. dUTP + Cytidine <=> dUDP + CMP (R02372). Catalysed by uridine kinase: udk.
CDP <=> CMP. ATP + CMP <=> ADP + CDP (R00512, EC 2.7.4.25). Catalysed by CMP/dCMP kinase: cmk (MXAN_4037).
dUDP <=> dUMP. ATP + dUMP <=> ADP + dUDP (R02098, EC 2.7.4.9). Catalysed by dTMP kinase: MXAN_2582, tmk.
dUMP <=> dCMP. dCMP + H2O <=> dUMP + Ammonia (R01663, EC 3.5.4.12). Catalysed by dCMP deaminase: MXAN_4044.
L-Lysine <=> (3S)-3,6-Diaminohexanoate (R00461, EC 5.4.3.2). Catalysed by lysine 2,3-aminomutase: kamA (MXAN_4698), MXAN_4699.
(3S)-3,6-Diaminohexanoate <=> (3S,5S)-3,5-Diaminohexanoate (R03275, EC 5.4.3.3). Catalysed by beta-lysine 5,6-aminomutase alpha subunit: kamD (MXAN_4388); beta-lysine 5,6-aminomutase beta subunit: kamE (MXAN_4386).
(3S,5S)-3,5-Diaminohexanoate <=> (S)-5-Amino-3-oxohexanoic acid. (3S,5S)-3,5-Diaminohexanoate + H2O + NAD+ <=> (S)-5-Amino-3-oxohexanoic acid + Ammonia + NADH + H+ (R03349, EC 1.4.1.11). Catalysed by L-erythro-3,5-diaminohexanoate dehydrogenase: MXAN_4391.
(S)-5-Amino-3-oxohexanoic acid <=> L-3-Aminobutyryl-CoA. (S)-5-Amino-3-oxohexanoic acid + Acetyl-CoA <=> L-3-Aminobutyryl-CoA + Acetoacetate (R10564, EC 2.3.1.247). Catalysed by 3-keto-5-aminohexanoate cleavage enzyme: MXAN_4384.
L-3-Aminobutyryl-CoA <=> Crotonoyl-CoA. L-3-Aminobutyryl-CoA <=> Crotonoyl-CoA + Ammonia (R03030, EC 4.3.1.14). Catalysed by 3-aminobutyryl-CoA ammonia-lyase: MXAN_4385.
D-Lysine <=> (2R,5S)-2,5-Diaminohexanoate (R02852, EC 5.4.3.3). Catalysed by beta-lysine 5,6-aminomutase alpha subunit: kamD; beta-lysine 5,6-aminomutase beta subunit: kamE.
L-Serine <=> Dehydroalanine. L-Serine <=> Dehydroalanine + H2O (R00590, EC 4.3.1.17). Catalysed by L-serine dehydratase: sdaA; L-serine/L-threonine ammonia-lyase: MXAN_6166.
L-Serine <=> L-Cysteine. L-Serine + Hydrogen sulfide <=> L-Cysteine + H2O (R00891, EC 4.2.1.22). Catalysed by cystathionine beta-synthase: MXAN_2041.
L-Serine <=> 5,10-Methylenetetrahydromethanopterin. L-Serine + 5,6,7,8-Tetrahydromethanopterin <=> 5,10-Methylenetetrahydromethanopterin + Glycine + H2O (R09099, EC 2.1.2.1). Catalysed by glycine hydroxymethyltransferase: MXAN_4593, glyA.
Chitin <=> N-Acetyl-D-glucosamine. Chitin + H2O <=> N-Acetyl-D-glucosamine + Chitin (R01206, EC 3.2.1.14). Catalysed by chitinase: MXAN_1630, MXAN_2288, MXAN_2927, MXAN_4534, MXAN_6008.
N-Acetyl-D-glucosamine <=> N-Acetyl-alpha-D-glucosamine 1-phosphate. N-Acetyl-D-glucosamine + ATP <=> N-Acetyl-alpha-D-glucosamine 1-phosphate + ADP (R08968, EC 2.7.1.162, 2.7.1.-). Catalysed by N-acetylmuramate 1-kinase: MXAN_2042.
Chitin <=> Chitobiose. Chitin + H2O <=> Chitobiose + Chitin (R02334, EC 3.2.1.14). Catalysed by chitinase: MXAN_1630, MXAN_2288, MXAN_2927, MXAN_4534, MXAN_6008.
Chitobiose <=> N-Acetyl-D-glucosamine. Chitobiose + H2O <=> 2 N-Acetyl-D-glucosamine (R00022, EC 3.2.1.52). Catalysed by beta-N-acetylhexosaminidase: MXAN_6621.
Uroporphyrinogen I <=> Coproporphyrinogen I. Uroporphyrinogen I <=> Coproporphyrinogen I + 4 CO2 (R04972, EC 4.1.1.37). Catalysed by uroporphyrinogen decarboxylase: hemE.
Heme <=> Heme O. Heme + H2O + trans,trans-Farnesyl diphosphate <=> Heme O + Diphosphate (R07411, EC 2.5.1.141). Catalysed by heme o synthase: MXAN_5318.
Heme O <=> Heme A. Heme O + H2O + 2 Acceptor <=> Heme A + 2 Reduced acceptor (R07412, EC 1.17.99.9). Catalysed by heme a synthase: MXAN_0602.
Heme <=> Biliverdin. Heme + 6 Reduced ferredoxin + 3 Oxygen + 6 H+ <=> Biliverdin + Fe2+ + CO + 6 Oxidized ferredoxin + 3 H2O (R11579, EC 1.14.15.20). Catalysed by heme oxygenase (biliverdin-producing, ferredoxin): MXAN_5679.
L-Proline <=> Hydroxyproline. L-Proline + 2-Oxoglutarate + Oxygen <=> Hydroxyproline + Succinate + CO2 (R01252, EC 1.14.11.2). Catalysed by prolyl 4-hydroxylase: MXAN_2218.
alpha-D-Ribose 1-phosphate <=> D-Ribose 5-phosphate (R01057, EC 5.4.2.2). Catalysed by phosphoglucomutase: pgm; phosphomannomutase / phosphoglucomutase: algC.
UMP <=> UTP. UTP + H2O <=> UMP + Diphosphate (R00662, EC 3.6.1.9, 3.6.1.-). Catalysed by nucleoside triphosphate diphosphatase: MXAN_4741; nucleoside triphosphate pyrophosphatase: maf.
UMP <=> Uridine. UMP + H2O <=> Uridine + Orthophosphate (R00963, EC 3.1.3.5). Catalysed by 5'-nucleotidase: MXAN_5325, MXAN_5361; 5'/3'-nucleotidase: surE; 5'-nucleotidase / UDP-sugar diphosphatase: MXAN_2236, MXAN_2470, MXAN_2661, MXAN_4364.
UMP <=> Uracil. UMP + Diphosphate <=> Uracil + 5-Phospho-alpha-D-ribose 1-diphosphate (R00966, EC 2.4.2.9). Catalysed by uracil phosphoribosyltransferase: upp (MXAN_0124), MXAN_5071.
UMP <=> Uridine. UTP + Uridine <=> UDP + UMP (R00967). Catalysed by uridine kinase: udk.
UMP <=> Uridine. GTP + Uridine <=> GDP + UMP (R00968, EC 2.7.1.48). Catalysed by uridine kinase: udk.
UMP <=> Uridine. ITP + Uridine <=> IDP + UMP (R00970). Catalysed by uridine kinase: udk.
UMP <=> Uridine. dGTP + Uridine <=> dGDP + UMP (R01880). Catalysed by uridine kinase: udk.
UMP <=> Uridine. dTTP + Uridine <=> dTDP + UMP (R02097). Catalysed by uridine kinase: udk.
UMP <=> Uridine. dCTP + Uridine <=> dCDP + UMP (R02327). Catalysed by uridine kinase: udk.
UMP <=> Uridine. dUTP + Uridine <=> dUDP + UMP (R02332). Catalysed by uridine kinase: udk.
Thiamin diphosphate <=> Thiamin monophosphate. Thiamin diphosphate + H2O <=> Thiamin monophosphate + Orthophosphate (R00615, EC 3.6.1.-). Catalysed by ribosome biogenesis GTPase / thiamine phosphate phosphatase: MXAN_2273.
Thiamin diphosphate <=> Thiamin triphosphate. Thiamin diphosphate + ADP <=> Thiamin triphosphate + AMP (R11319, EC 2.7.4.3). Catalysed by adenylate kinase: adk.
Inositol 1-phosphate <=> myo-Inositol. Inositol 1-phosphate + H2O <=> myo-Inositol + Orthophosphate (R01185, EC 3.1.3.25). Catalysed by myo-inositol-1(or 4)-monophosphatase: suhB.
